Pathway: Glutathione metabolism - Mycoplasmoides gallisepticum NC08_2008.031-4-3P
KEGG pathway mgan00480
Organism: Mycoplasmoides gallisepticum NC08_2008.031-4-3P (Prokaryotes > Bacteria > Mycoplasmatota > Mycoplasmoides)
Projected from a reference pathway through KEGG orthologs, so not all of it need apply to this organism.
Class: Metabolism > Metabolism of other amino acids

Reactions:
  Cys-Gly => Glycine + L-Cysteine. Cys-Gly + H2O <=> L-Cysteine + Glycine (R00899, EC 3.4.11.1). Catalysed by leucyl aminopeptidase: pepA (HFMG08NCA_3370).
  R-S-Cysteinylglycine => S-Substituted L-cysteine + Glycine. R-S-Cysteinylglycine + H2O <=> S-Substituted L-cysteine + Glycine (R04951, EC 3.4.11.1). Catalysed by leucyl aminopeptidase: pepA.
